One subsystem of 1224745.3 (emmamglass/PATHGENN), a genome-scale metabolic model of Clostridioides difficile BJ08: 13 reactions and 19 genes.
The model file names no subsystems; reactions are grouped by the subsystem or pathway that their identifiers have in BiGG, VMH, KEGG or MetaCyc, so a group may be only a fragment of its pathway.
Gene identifiers with a prefix, such as cdf:CD630_14490, appear to be sequence matches in KEGG and can belong to other species.

1. Gtp 8,9-Hydrolase, EC 3.5.4.16
   H2O + GTP → Formamidopyrimidine nucleoside triphosphate + H+  (cytosol)
   Genes: cdf:CD630_14490 or ccoc:CCON33237_0885 or fva:FV113G1_34140

2. Formamidopyrimidine Nucleoside Triphosphate Amidohydrolase, EC 3.5.4.16
   H2O + Formamidopyrimidine nucleoside triphosphate ⇌ 2,5-Diaminopyrimidine nucleoside triphosphate + Formate + H+  (cytosol)
   Genes: cdf:CD630_14490 or ccoc:CCON33237_0885 or fva:FV113G1_34140

3. 2,5-Diaminopyrimidine Nucleoside Triphosphate Mutase, EC 3.5.4.16
   2,5-Diaminopyrimidine nucleoside triphosphate ⇌ 2,5-Diamino-6-(5'-triphosphoryl-3',4'-trihydroxy-2'-oxopentyl)- amino-4-oxopyrimidine  (cytosol)
   Genes: cdf:CD630_14490 or ccoc:CCON33237_0885 or fva:FV113G1_34140

4. 2-Amino-4-Hydroxy-6-(Erythro-1,2,3-Trihydroxypropyl) Dihydropteridine Triphosphate Hydrolase, EC 3.5.4.16
   2,5-Diamino-6-(5'-triphosphoryl-3',4'-trihydroxy-2'-oxopentyl)- amino-4-oxopyrimidine → 7,8-Dihydroneopterin 3'-triphosphate + H2O  (cytosol)
   Genes: cdf:CD630_14490 or ccoc:CCON33237_0885 or fva:FV113G1_34140

5. 2-Amino-4-Hydroxy-6-(Erythro-1,2,3-Trihydroxypropyl) Dihydropteridine Triphosphate Phosphohydrolase (Alkaline Optimum), EC 3.1.3.1
   3 H2O + 7,8-Dihydroneopterin 3'-triphosphate → 3 Phosphate + 2 H+ + Dihydroneopterin  (cytosol)
   Genes: pmo:Pmob_1448 or llm:llmg_1854

6. Dihydroneopterin Aldolase, EC 4.1.2.25
   Dihydroneopterin ⇌ Glycolaldehyde + 6-hydroxymethyl dihydropterin  (cytosol)
   Genes: cdc:CD196_1323

7. 2-amino-4-hydroxy-6-hydroxymethyldihydropteridine diphosphokinase, EC 2.7.6.3
   6-hydroxymethyl dihydropterin + ATP ⇌ 2-Amino-4-hydroxy-6-hydroxymethyl-7-8-dihydropteridinediphosphate + AMP + 2 H+  (cytosol)
   Genes: cdf:CD630_14520

8. (2-amino-4-hydroxy-7,8-dihydropteridin-6-yl)methyl-diphosphate:4-aminobenzoate 2-amino-4-hydroxydihydropteridine-6-methenyltransferase, EC 2.5.1.15
   ABEE + 2-Amino-4-hydroxy-6-hydroxymethyl-7-8-dihydropteridinediphosphate → PPi + Dihydropteroate  (cytosol)
   Genes: pdc:CDIF630_01614

9. 7,8-dihydrofolate synthetase, EC 6.3.2.12, 6.3.2.17
   Dihydropteroate + ATP + L-Glutamate → ADP + Phosphate + H+ + Dihydrofolate  (cytosol)
   Genes: cdf:CD630_32530 or erm:EYR00_09860

10. 2-Amino-4-hydroxy-6-hydroxymethyl-7,8-dihydropteridine:4-, EC 2.5.1.15
   ABEE + 6-hydroxymethyl dihydropterin ⇌ H2O + Dihydropteroate  (cytosol)
   Genes: pdc:CDIF630_01614

11. Molybdenum Cofactor Biosynthesis Protein 1, EC 4.1.99.18
   H2O + GTP → 8-amino-2,12,12-trihydroxy-4,4a,5a,6,9,10,11,11a,12,12a-decahydro-[1,3,2]dioxaphosphinino[4',5':5,6]pyrano[3,2-g]pteridine 2-oxide + PPi + H+  (cytosol)
   Genes: cale:FDN13_10705 or psor:RSJ16_11110 or mev:Metev_1605 or fva:FV113G1_14010 or cdf:CD630_17130

12. Aminodeoxychorismate Synthase, EC 2.6.1.85
   L-Glutamine + Chorismate ⇌ L-Glutamate + ADC  (cytosol)
   Genes: cdf:CD630_14450 or cdc:CD196_1318

13. Aminodeoxychorismate Lyase, EC 4.1.3.38
   ADC → Pyruvate + H+ + ABEE  (cytosol)
   Genes: cst:CLOST_1762 or cdf:CD630_14470

Genes: cdf:CD630_14490, ccoc:CCON33237_0885, fva:FV113G1_34140, cdf:CD630_14520, cdf:CD630_32530, erm:EYR00_09860, pdc:CDIF630_01614, cst:CLOST_1762, cdf:CD630_14470, cale:FDN13_10705, psor:RSJ16_11110, mev:Metev_1605, fva:FV113G1_14010, cdf:CD630_17130, cdc:CD196_1323, pmo:Pmob_1448, llm:llmg_1854, cdf:CD630_14450, cdc:CD196_1318

Subsystem: Folate biosynthesis